One subsystem of GCF_964246375.1 (pascalaldo/bigg_models_data), a genome-scale metabolic model of an organism or community that the file does not name: 22 reactions and 31 genes.
The model file names no subsystems; reactions are grouped by the subsystem or pathway that their identifiers have in BiGG, VMH, KEGG or MetaCyc, so a group may be only a fragment of its pathway.

reaction | equation | compartment | EC | gene rule | PMID
Adenylosuccinate synthase | L-Aspartate + GTP + IMP -> N6-(1,2-Dicarboxyethyl)-AMP + GDP + 2 H+ + Phosphate | cytosol | 6.3.4.4 | CLOINNGCF_964246375_03430 | -
Adenylsuccinate lyase | N6-(1,2-Dicarboxyethyl)-AMP <-> AMP + Fumarate | cytosol | 4.3.2.2 | CLOINNGCF_964246375_03450 | -
Adenylosuccinate lyase | (S)-2-[5-Amino-1-(5-phospho-D-ribosyl)imidazole-4-carboxamido]succinate <-> 5-Amino-1-(5-Phospho-D-ribosyl)imidazole-4-carboxamide + Fumarate | cytosol | 4.3.2.2 | CLOINNGCF_964246375_03450 | -
Phosphoribosylaminoimidazolecarboxamide formyltransferase | 10-Formyltetrahydrofolate + 5-Amino-1-(5-Phospho-D-ribosyl)imidazole-4-carboxamide <-> 5-Formamido-1-(5-phospho-D-ribosyl)imidazole-4-carboxamide + 5,6,7,8-Tetrahydrofolate | cytosol | 2.1.2.3 | CLOINNGCF_964246375_07115 | -
IMP cyclohydrolase | H2O + IMP <-> 5-Formamido-1-(5-phospho-D-ribosyl)imidazole-4-carboxamide | cytosol | 2.1.2.3, 3.5.4.10 | CLOINNGCF_964246375_07115 | -
Phosphoribosylglycinamide formyltransferase | 10-Formyltetrahydrofolate + N1-(5-Phospho-D-ribosyl)glycinamide <-> N2-Formyl-N1-(5-phospho-D-ribosyl)glycinamide + H+ + 5,6,7,8-Tetrahydrofolate | cytosol | 2.1.2.2 | CLOINNGCF_964246375_07120 | -
Phosphoribosylformylglycinamidine synthase | ATP + N2-Formyl-N1-(5-phospho-D-ribosyl)glycinamide + L-Glutamine + H2O -> ADP + 2-(Formamido)-N1-(5-phospho-D-ribosyl)acetamidine + L-Glutamate + 2 H+ + Phosphate | cytosol | 6.3.5.3 | CLOINNGCF_964246375_07140 | -
Aspartate carbamoyltransferase | L-Aspartate + Carbamoyl phosphate -> N-Carbamoyl-L-aspartate + H+ + Phosphate | cytosol | 2.1.3.2 | CLOINNGCF_964246375_10050 or CLOINNGCF_964246375_21545 | -
Dihydroorotase | (S)-Dihydroorotate + H2O <-> N-Carbamoyl-L-aspartate + H+ | cytosol | 3.5.2.3 | CLOINNGCF_964246375_10045 or CLOINNGCF_964246375_19440 or CLOINNGCF_964246375_21545 | -
CTP synthase (glutamine) | ATP + L-Glutamine + H2O + UTP -> ADP + CTP + L-Glutamate + 2 H+ + Phosphate | cytosol | 6.3.4.2 | CLOINNGCF_964246375_03445 | -
Dihydroorotic acid (menaquinone-8) | (S)-Dihydroorotate + Menaquinone 8 -> Menaquinol 8 + Orotate | cytosol | - | CLOINNGCF_964246375_10605 | -
Orotate phosphoribosyltransferase | Orotidine 5'-phosphate + Diphosphate <-> Orotate + 5-Phospho-alpha-D-ribose 1-diphosphate | cytosol | 2.4.2.10 | CLOINNGCF_964246375_10015 | -
Glutamine phosphoribosyldiphosphate amidotransferase | L-Glutamine + H2O + 5-Phospho-alpha-D-ribose 1-diphosphate -> L-Glutamate + Diphosphate + 5-Phospho-beta-D-ribosylamine | cytosol | 2.4.2.14 | CLOINNGCF_964246375_01495 or CLOINNGCF_964246375_02520 | -
Phosphoribosylglycinamide synthase | ATP + Glycine + 5-Phospho-beta-D-ribosylamine <-> ADP + N1-(5-Phospho-D-ribosyl)glycinamide + H+ + Phosphate | cytosol | 6.3.4.13 | CLOINNGCF_964246375_16990 or CLOINNGCF_964246375_20945 | -
GAR transformylase-T | ATP + Formate + N1-(5-Phospho-D-ribosyl)glycinamide -> ADP + N2-Formyl-N1-(5-phospho-D-ribosyl)glycinamide + H+ + Phosphate | cytosol | 2.1.2.- | CLOINNGCF_964246375_21545 | -
Dihydoorotic acid dehydrogenase  irreversible | (S)-Dihydroorotate + O2 -> Hydrogen peroxide + Orotate | cytosol | 1.3.99.11 | CLOINNGCF_964246375_10025 and CLOINNGCF_964246375_10030 | -
IMP dehydrogenase | H2O + IMP + Nicotinamide adenine dinucleotide -> H+ + Nicotinamide adenine dinucleotide - reduced + Xanthosine 5'-phosphate | cytosol | 1.1.1.205 | CLOINNGCF_964246375_14560 or CLOINNGCF_964246375_18085 | -
GMP synthase | ATP + L-Glutamine + H2O + Xanthosine 5'-phosphate -> AMP + L-Glutamate + GMP + 2 H+ + Diphosphate | cytosol | 6.3.5.2 | CLOINNGCF_964246375_01415 or CLOINNGCF_964246375_14375 | -
Guanylate kinase  GMPdATP | DATP + GMP <-> DADP + GDP | cytosol | 2.7.4.8 | CLOINNGCF_964246375_08705 | -
Orotidine-5'-phosphate decarboxylase | H+ + Orotidine 5'-phosphate -> CO2 + UMP | cytosol | 4.1.1.23 | CLOINNGCF_964246375_10020 | -
Phosphoribosylaminoimidazolesuccinocarboxamide synthase | 5-amino-1-(5-phospho-D-ribosyl)imidazole-4-carboxylate + L-Aspartate + ATP -> (S)-2-[5-Amino-1-(5-phospho-D-ribosyl)imidazole-4-carboxamido]succinate + ADP + H+ + Phosphate | cytosol | 6.3.2.6 | CLOINNGCF_964246375_03455 | -
YUMP synthetase | Alpha-D-Ribose 5-phosphate + Uracil <-> H2O + Pseudouridine 5 phosphate | cytosol | - | CLOINNGCF_964246375_03330 or CLOINNGCF_964246375_04000 or (CLOINNGCF_964246375_03330 and CLOINNGCF_964246375_12455) or (CLOINNGCF_964246375_02100 and CLOINNGCF_964246375_03100 and CLOINNGCF_964246375_16050) | -

Subsystem: Purine and Pyrimidine Biosynthesis